One subsystem of Capsella_grandiflora_SEED_model (dengxiao01/model_contorl), a genome-scale metabolic model of Capsella grandiflora: 3 reactions and 1 gene.
The model file names no subsystems; reactions are grouped by the subsystem or pathway that their identifiers have in BiGG, VMH, KEGG or MetaCyc, so a group may be only a fragment of its pathway.

- NADPH + H+ + Geranylgeranyl diphosphate -> NADP + Dihydrogeranylgeranyl diphosphate in the stroma_0. dihydrogeranylgeranyl-diphosphate:NADP+ oxidoreductase (EC 1.3.1.-), encoded by Cagra.0402s0078.1.
- NADPH + H+ + Dihydrogeranylgeranyl diphosphate -> NADP + Tetrahydrogeranylgeranyl diphosphate in the stroma_0. tetrahydrogeranylgeranyl-diphosphate:NADP+ oxidoreductase (EC 1.3.1.-), encoded by Cagra.0402s0078.1.
- NADPH + H+ + Tetrahydrogeranylgeranyl diphosphate -> NADP + Phytyl diphosphate in the stroma_0. phytyl-diphosphate:NADP+ oxidoreductase (EC 1.3.1.-), encoded by Cagra.0402s0078.1.

Subsystem: phytyl diphosphate biosynthesis